Caffeine metabolism in Methylibium petroleiphilum (strain PM1)
Subsystem of Path2Models BMID000000140793, a genome-scale metabolic model of Methylibium petroleiphilum (strain PM1). It holds 4 reactions.
The model assigns no subsystems; reactions are grouped by the KEGG pathway of their KEGG reaction, so a group may be only a fragment of its pathway. Arrows are two-way because the pipeline did not curate directions.

reaction | equation | compartment | EC | gene rule | PMID
MNXR60593_i: R07975 | H(+) + NADH(2-) + theophylline + dioxygen <=> 1-methyl-7H-xanthine + H2O + formaldehyde + NAD(+) | intracellular | 1.13.12.- | - | -
MNXR60591_i: R07969 | H(+) + NADH(2-) + 1-methyl-7H-xanthine + dioxygen <=> 9H-xanthine + H2O + formaldehyde + NAD(+) | intracellular | 1.13.12.- | - | -
MNXR17716_i: R07967 | H(+) + NADH(2-) + 3-methylxanthine + dioxygen <=> 9H-xanthine + H2O + formaldehyde + NAD(+) | intracellular | 1.13.12.-, 1.14.13.128 | - | -
MNXR17722_i: R07973 | H(+) + NADH(2-) + theophylline + dioxygen <=> 3-methylxanthine + H2O + formaldehyde + NAD(+) | intracellular | 1.13.12.- | - | -